One subsystem of AGORA2 Streptococcus mutans NCTC 11060, a genome-scale metabolic model of Streptococcus mutans NCTC 11060, version 2.01: 129 reactions and 39 genes.

reaction | equation | compartment | EC | gene rule | PMID
14-methyl-hexa-decanoyl-ACP[acyl-carrier-protein] transferase | 14-methyl-hexa-decanoyl-ACP + CoA ⇌ acyl carrier protein + fa12coa,Anteiso-C17:0 CoA Anteisoheptadecanoyl-CoA | cytosol | 2.3.1.180 | D821_RS03580 or WP_002313128.1 or D821_RS01895 or D821_RS03555 or D821_RS03560 or WP_002312918.1 | -
2-methylbutanoyl-CoA[acyl-carrier-protein] transferase | 2-methylbutanoyl-CoA(4-) + acyl carrier protein ⇌ 2-methylbutanoyl-ACP,2-methylbutyryl-ACP + CoA | cytosol | 2.3.1.180 | WP_002313128.1 or D821_RS03580 or D821_RS03555 or D821_RS01895 or WP_002312918.1 or D821_RS03560 | -
12-methyl-tetra-decanoyl-ACP[acyl-carrier-protein] transferase | 12-methyl-tetra-decanoyl-ACP + CoA ⇌ acyl carrier protein + fa4coa,Anteiso-C15:0 CoA Anteisopentadecanoyl-CoA | cytosol | 2.3.1.180 | D821_RS03560 or WP_002312918.1 or D821_RS03555 or D821_RS01895 or WP_002313128.1 or D821_RS03580 | -
2-methylpropionyl-CoA[acyl-carrier-protein] transferase | acyl carrier protein + isobutyryl-CoA(4-) ⇌ 2-methylpropionyl-ACP,isobutyryl-ACP + CoA | cytosol | 2.3.1.180 | D821_RS03555 or D821_RS01895 or D821_RS03580 or WP_002313128.1 or WP_002312918.1 or D821_RS03560 | -
14-methyl-pentadecanoyl-ACP[acyl-carrier-protein] transferase | 14-methyl-pentadecanoyl-ACP + CoA ⇌ acyl carrier protein + fa6coa,Iso-C16:0 CoA Isohexadecanoyl-CoA | cytosol | 2.3.1.180 | D821_RS03555 or D821_RS01895 or D821_RS03580 or WP_002313128.1 or WP_002312918.1 or D821_RS03560 | -
15-methyl-hexa-decanoyl-ACP[acyl-carrier-protein] transferase | 15-methyl-hexa-decanoyl-ACP + CoA ⇌ acyl carrier protein + fa11coa, Iso-C17:0 CoA Isoheptadecanoyl-CoA | cytosol | 2.3.1.180 | D821_RS03560 or WP_002312918.1 or D821_RS03580 or WP_002313128.1 or D821_RS03555 or D821_RS01895 | -
13-methyl-tetra-decanoyl-ACP[acyl-carrier-protein] transferase | 13-methyl-tetra-decanoyl-ACP + CoA ⇌ acyl carrier protein + fa3coa,Iso-C15:0 CoA Isopentadecanoyl-CoA | cytosol | 2.3.1.180 | D821_RS03560 or WP_002312918.1 or D821_RS03580 or WP_002313128.1 or D821_RS01895 or D821_RS03555 | -
12-methyl-tridecanoyl-ACP[acyl-carrier-protein] transferase | 12-methyl-tridecanoyl-ACP + CoA ⇌ acyl carrier protein + fa1coa,Iso-C14:0 CoA Isotetradecanoyl-CoA | cytosol | 2.3.1.180 | D821_RS03560 or WP_002312918.1 or WP_002313128.1 or D821_RS03580 or D821_RS01895 or D821_RS03555 | -
3-methylbutanoyl-CoA[acyl-carrier-protein] transferase | acyl carrier protein + Isovaleryl-CoA ⇌ 3-methylbutanoyl-ACP,isovaleryl-ACP + CoA | cytosol | 2.3.1.180 | D821_RS03560 or WP_002312918.1 or D821_RS01895 or D821_RS03555 or WP_002313128.1 or D821_RS03580 | -
Malonyl CoAacyl carrier protein S malonyltransferase | acyl carrier protein + Malonyl-CoA → CoA + Malonyl-[acyl-carrier protein] | cytosol | - | D821_RS03580 or WP_002313128.1 or D821_RS03555 or D821_RS01895 or WP_002312918.1 or D821_RS03560 | -
hexadecanoyl-ACP[acyl-carrier-protein] transferase | CoA + Palmitoyl-ACP (n-C16:0ACP) ⇌ acyl carrier protein + Palmitoyl-CoA (n-C16:0CoA) | cytosol | 2.3.1.180 | D821_RS03560 or WP_002312918.1 or WP_002313128.1 or D821_RS03580 or D821_RS01895 or D821_RS03555 | -
stearyl-ACP[acyl-carrier-protein] transferase | CoA + Octadecanoyl-ACP (n-C18:0ACP) ⇌ acyl carrier protein + Stearoyl-CoA (n-C18:0CoA) | cytosol | 2.3.1.180 | D821_RS01895 or D821_RS03555 or WP_002313128.1 or D821_RS03580 or WP_002312918.1 or D821_RS03560 | -
tetradecanoyl-ACP[acyl-carrier-protein] transferase | CoA + Myristoyl-ACP (n-C14:0ACP) ⇌ acyl carrier protein + Tetradecanoyl-CoA (n-C14:0CoA) | cytosol | 2.3.1.180 | WP_002312918.1 or D821_RS03560 or WP_002313128.1 or D821_RS03580 or D821_RS03555 or D821_RS01895 | -
myristoyl-1-acylglycerol-3-phosphate O-acyltransferase | 1-tetradecanoyl-sn-glycerol 3-phosphate + Tetradecanoyl-CoA (n-C14:0CoA) → CoA + 1,2-ditetradecanoyl-sn-glycerol 3-phosphate | cytosol | 2.3.1.51 | D821_RS06805 or WP_002265384.1 | -
CDP-diacylglycerol synthetase (n-C14:0) | CTP + H+ + 1,2-ditetradecanoyl-sn-glycerol 3-phosphate → CDP-1,2-ditetradecanoylglycerol + Diphosphate | cytosol | 2.7.7.41 | I6L88_RS00795 [WP_002263519.1] or D821_RS01700 | -
Phosphatidylglycerol synthase (n-C14:0) | CDP-1,2-ditetradecanoylglycerol + Glycerol 3-phosphate → CMP + H+ + Phosphatidylglycerophosphate (ditetradecanoyl, n-C14:0) | cytosol | 2.7.8.5 | WP_002262451.1 or D821_RS00135 | -
phosphatidylglycerol phosphate phosphatase (n-C14:0) | H2O + Phosphatidylglycerophosphate (ditetradecanoyl, n-C14:0) → Phosphatidylglycerol (ditetradecanoyl, n-C14:0) + phosphate | cytosol | 3.1.3.27 | D821_RS05660 | -
myristoyl-cardiolipin synthase | 2 Phosphatidylglycerol (ditetradecanoyl, n-C14:0) ⇌ cardiolipin (tetratetradecanoyl, n-C14:0) + Glycerol | cytosol | 2.7.8.- | D821_RS05265 | -
palmitoyl-cardiolipin synthase | 2 Phosphatidylglycerol (dihexadecanoyl, n-C16:0) ⇌ cardiolipin (tetrahexadecanoyl, n-C16:0) + Glycerol | cytosol | 2.7.8.- | D821_RS05265 | -
stearoyl-cardiolipin synthase | 2 Phosphatidylglycerol (dioctadecanoyl, n-C18:0) ⇌ cardiolipin (tetraoctadecanoyl, n-C18:0) + Glycerol | cytosol | 2.7.8.- | D821_RS05265 | -
anteisopentadecanoyl-cardiolipin synthase | 2 Phosphatidylglycerol (12-methyl-tetradecanoyl, anteiso-C15) ⇌ cardiolipin (12-methyl-tetradecanoyl, anteiso-C15) + Glycerol | cytosol | 2.7.8.- | D821_RS05265 | -
anteisoheptadecanoyl-cardiolipin synthase | 2 Phosphatidylglycerol (14-methyl-hexadecanoyl, anteiso-C17) ⇌ cardiolipin (14-methyl-hexadecanoyl, anteiso-C17) + Glycerol | cytosol | 2.7.8.- | D821_RS05265 | -
isotetradecanoyl-cardiolipin synthase | 2 Phosphatidylglycerol (12-methyltridecanoyl, iso-C14) ⇌ cardiolipin (12-methyl-tridecanoyl, iso-C14) + Glycerol | cytosol | 2.7.8.- | D821_RS05265 | -
isopentadecanoyl-cardiolipin synthase | 2 Phosphatidylglycerol (13-methyltetradecanoyl, iso-C15) ⇌ cardiolipin (13-methyl-tetradecanoyl, iso-C15) + Glycerol | cytosol | 2.7.8.- | D821_RS05265 | -
isohexadecanoyl-cardiolipin synthase | 2 Phosphatidylglycerol (14-methylpentadecanoyl, iso-C16) ⇌ cardiolipin (14-methyl-pentadecanoyl, iso-C16) + Glycerol | cytosol | 2.7.8.- | D821_RS05265 | -
isoheptadecanoyl-cardiolipin synthase | 2 Phosphatidylglycerol (15-methyl-hexadecanoyl, iso-C17) ⇌ cardiolipin (15-methyl-hexadecanoyl, iso-C17) + Glycerol | cytosol | 2.7.8.- | D821_RS05265 | -
Glycerol dehydrogenase | Glycerol + NAD+ → glycerone + H+ + NADH | cytosol | 1.1.1.6 | (I6L88_RS03000 [WP_002263718.1] or D821_RS03710 or WP_002267044.1 or D821_RS07430) or (I6L88_RS03000 [WP_002263718.1] or D821_RS07430 or D821_RS03710 or WP_002267044.1) | -
stearoyl-1-acylglycerol-3-phosphate O-acyltransferase | 1-octadecanoyl-sn-glycerol 3-phosphate + Stearoyl-CoA (n-C18:0CoA) → CoA + 1,2-dioctadecanoyl-sn-glycerol 3-phosphate | cytosol | 2.3.1.51 | WP_002265384.1 or D821_RS06805 | -
CDP-diacylglycerol synthetase (n-C18:0) | CTP + H+ + 1,2-dioctadecanoyl-sn-glycerol 3-phosphate → CDP-1,2-dioctadecanoylglycerol + Diphosphate | cytosol | 2.7.7.41 | I6L88_RS00795 [WP_002263519.1] or D821_RS01700 | -
Phosphatidylglycerol synthase (n-C18:0) | CDP-1,2-dioctadecanoylglycerol + Glycerol 3-phosphate → CMP + H+ + Phosphatidylglycerophosphate (dioctadecanoyl, n-C18:0) | cytosol | 2.7.8.5 | D821_RS00135 or WP_002262451.1 | -
phosphatidylglycerol phosphate phosphatase (n-C18:0) | H2O + Phosphatidylglycerophosphate (dioctadecanoyl, n-C18:0) → Phosphatidylglycerol (dioctadecanoyl, n-C18:0) + phosphate | cytosol | 3.1.3.27 | D821_RS05660 | -
Phosphatidylserine syntase (n-C18:0) | CDP-1,2-dioctadecanoylglycerol + L-serine → CMP + H+ + phosphatidylserine (dioctadecanoyl, n-C18:0) | cytosol | 2.7.8.8 | - | -
Phosphatidylserine decarboxylase (n-C18:0) | H+ + phosphatidylserine (dioctadecanoyl, n-C18:0) → CO2 + phosphatidylethanolamine (dioctadecanoyl, n-C18:0) | cytosol | 4.1.1.65 | - | -
Phosphatidate phosphatase (n-C18:0) | H2O + 1,2-dioctadecanoyl-sn-glycerol 3-phosphate → 1,2-Diacyl-sn-glycerol (dioctadecanoyl, n-C18:0) + phosphate | cytosol | 3.1.3.4 | - | -
diacylglycerol kinase (n-C18:0) | 1,2-Diacyl-sn-glycerol (dioctadecanoyl, n-C18:0) + ATP → ADP + H+ + 1,2-dioctadecanoyl-sn-glycerol 3-phosphate | cytosol | 2.7.1.107 | D821_RS02475 or I6L88_RS02015 [WP_002262954.1] | -
palmitoyl-1-acylglycerol-3-phosphate O-acyltransferase | 1-hexadecanoyl-sn-glycerol 3-phosphate + Palmitoyl-CoA (n-C16:0CoA) → CoA + 1,2-dihexadecanoyl-sn-glycerol 3-phosphate | cytosol | 2.3.1.51 | WP_002265384.1 or D821_RS06805 | -
CDP-diacylglycerol synthetase (n-C16:0) | CTP + H+ + 1,2-dihexadecanoyl-sn-glycerol 3-phosphate → CDP-1,2-dihexadecanoylglycerol + Diphosphate | cytosol | 2.7.7.41 | D821_RS01700 or I6L88_RS00795 [WP_002263519.1] | -
Phosphatidylglycerol synthase (n-C16:0) | CDP-1,2-dihexadecanoylglycerol + Glycerol 3-phosphate → CMP + H+ + Phosphatidylglycerophosphate (dihexadecanoyl, n-C16:0) | cytosol | 2.7.8.5 | D821_RS00135 or WP_002262451.1 | -
phosphatidylglycerol phosphate phosphatase (n-C16:0) | H2O + Phosphatidylglycerophosphate (dihexadecanoyl, n-C16:0) → Phosphatidylglycerol (dihexadecanoyl, n-C16:0) + phosphate | cytosol | 3.1.3.27 | D821_RS05660 | -
isotetradecanoyl-1-acylglycerol-3-phosphate O-acyltransferase | 1-isotetradecanoyl-sn-glycerol 3-phosphate (12-methyl-tridecanoyl, iso-C14) + fa1coa,Iso-C14:0 CoA Isotetradecanoyl-CoA → CoA + H+ + 1,2-diisotetradecanoyl-sn-glycerol 3-phosphate (12-methyl-tridecanoyl, iso-C14) | cytosol | 2.3.1.51 | D821_RS06805 or WP_002265384.1 | -
isotetradecanoyl-phosphatidate cytidylyltransferase | CTP + H+ + 1,2-diisotetradecanoyl-sn-glycerol 3-phosphate (12-methyl-tridecanoyl, iso-C14) → CDP-1,2-diisotetradecanoylglycerol (12-methyl-tridecanoyl, iso-C14) + Diphosphate | cytosol | 2.7.7.41 | I6L88_RS00795 [WP_002263519.1] or D821_RS01700 | -
isotetradecanoyl-CDPdiacylglycerolsn-glycerol-3-phosphate 3-phosphatidyltransferase | CDP-1,2-diisotetradecanoylglycerol (12-methyl-tridecanoyl, iso-C14) + Glycerol 3-phosphate → CMP + H+ + Phosphatidylglycerophosphate (12-methyltridecanoyl, iso-C14) | cytosol | 2.7.8.5 | WP_002262451.1 or D821_RS00135 | -
isotetradecanoyl-Phosphatidylglycerophosphate phosphohydrolase | H2O + Phosphatidylglycerophosphate (12-methyltridecanoyl, iso-C14) → Phosphatidylglycerol (12-methyltridecanoyl, iso-C14) + phosphate | cytosol | 3.1.3.27 | D821_RS05660 | -
isotetradecanoyl-glycerol-3-phosphate O-acyltransferase | Glycerol 3-phosphate + H+ + fa1coa,Iso-C14:0 CoA Isotetradecanoyl-CoA → 1-isotetradecanoyl-sn-glycerol 3-phosphate (12-methyl-tridecanoyl, iso-C14) + CoA | cytosol | 2.3.1.15 | WP_002270711.1 or (D821_RS04180 and D821_RS09390) | -
isopentadecanoyl-1-acylglycerol-3-phosphate O-acyltransferase | 1-isopentadecanoyl-sn-glycerol 3-phosphate (13-methyl-tetradecanoyl, iso-C15) + fa3coa,Iso-C15:0 CoA Isopentadecanoyl-CoA → CoA + H+ + 1,2-diisopentadecanoyl-sn-glycerol 3-phosphate (13-methyl-tetradecanoyl, iso-C15) | cytosol | 2.3.1.51 | D821_RS06805 or WP_002265384.1 | -
isopentadecanoyl-phosphatidate cytidylyltransferase | CTP + H+ + 1,2-diisopentadecanoyl-sn-glycerol 3-phosphate (13-methyl-tetradecanoyl, iso-C15) → CDP-1,2-diisopentadecanoylglycerol (13-methyl-tetradecanoyl, iso-C15) + Diphosphate | cytosol | 2.7.7.41 | I6L88_RS00795 [WP_002263519.1] or D821_RS01700 | -
isopentadecanoyl-CDPdiacylglycerolsn-glycerol-3-phosphate 3-phosphatidyltransferase | CDP-1,2-diisopentadecanoylglycerol (13-methyl-tetradecanoyl, iso-C15) + Glycerol 3-phosphate → CMP + H+ + Phosphatidylglycerophosphate (13-methyltetradecanoyl, iso-C15) | cytosol | 2.7.8.5 | D821_RS00135 or WP_002262451.1 | -
isopentadecanoyl-Phosphatidylglycerophosphate phosphohydrolase | H2O + Phosphatidylglycerophosphate (13-methyltetradecanoyl, iso-C15) → Phosphatidylglycerol (13-methyltetradecanoyl, iso-C15) + phosphate | cytosol | 3.1.3.27 | D821_RS05660 | -
isopentadecanoyl-glycerol-3-phosphate O-acyltransferase | Glycerol 3-phosphate + H+ + fa3coa,Iso-C15:0 CoA Isopentadecanoyl-CoA → 1-isopentadecanoyl-sn-glycerol 3-phosphate (13-methyl-tetradecanoyl, iso-C15) + CoA | cytosol | 2.3.1.15 | WP_002270711.1 or (D821_RS09390 and D821_RS04180) | -
isoheptadecanoyl-1-acylglycerol-3-phosphate O-acyltransferase | 1-isoheptadecanoyl-sn-glycerol 3-phosphate (15-methyl-hexadecanoyl, iso-C17) + fa11coa, Iso-C17:0 CoA Isoheptadecanoyl-CoA → CoA + 1,2-diisoheptadecanoyl-sn-glycerol 3-phosphate (15-methyl-hexadecanoyl, iso-C17) | cytosol | 2.3.1.51 | WP_002265384.1 or D821_RS06805 | -
isoheptadecanoyl-phosphatidate cytidylyltransferase | CTP + H+ + 1,2-diisoheptadecanoyl-sn-glycerol 3-phosphate (15-methyl-hexadecanoyl, iso-C17) → CDP-1,2-diisoheptadecanoylglycerol (15-methyl-hexadecanoyl, iso-C17) + Diphosphate | cytosol | 2.7.7.41 | D821_RS01700 or I6L88_RS00795 [WP_002263519.1] | -
isoheptadecanoyl-CDPdiacylglycerolsn-glycerol-3-phosphate 3-phosphatidyltransferase | CDP-1,2-diisoheptadecanoylglycerol (15-methyl-hexadecanoyl, iso-C17) + Glycerol 3-phosphate → CMP + H+ + Phosphatidylglycerophosphate (15-methyl-hexadecanoyl, iso-C17) | cytosol | 2.7.8.5 | D821_RS00135 or WP_002262451.1 | -
isoheptadecanoyl-Phosphatidylglycerophosphate phosphohydrolase | H2O + Phosphatidylglycerophosphate (15-methyl-hexadecanoyl, iso-C17) → Phosphatidylglycerol (15-methyl-hexadecanoyl, iso-C17) + phosphate | cytosol | 3.1.3.27 | D821_RS05660 | -
isoheptadecanoyl-CDPdiacylglycerol-serine O-phosphatidyltransferase | CDP-1,2-diisoheptadecanoylglycerol (15-methyl-hexadecanoyl, iso-C17) + L-serine → CMP + H+ + Phosphatidylserine (15-methyl-hexadecanoyl, iso-C17) | cytosol | 2.7.8.8 | - | -
isoheptadecanoyl-phosphatidylserine decarboxylase | H+ + Phosphatidylserine (15-methyl-hexadecanoyl, iso-C17) → CO2 + Phosphatidylethanolamine (15-methyl-hexadecanoyl, iso-C17) | cytosol | 4.1.1.65 | - | -
isoheptadecanoyl-phosphatidic acid phosphatase | H2O + 1,2-diisoheptadecanoyl-sn-glycerol 3-phosphate (15-methyl-hexadecanoyl, iso-C17) → 1,2-Diisoheptadecanoyl-sn-glycerol + phosphate | cytosol | 3.1.3.4 | - | -
isoheptadecanoyl-Diacylglycerol kinase | 1,2-Diisoheptadecanoyl-sn-glycerol + ATP → ADP + H+ + 1,2-diisoheptadecanoyl-sn-glycerol 3-phosphate (15-methyl-hexadecanoyl, iso-C17) | cytosol | 2.7.1.107 | I6L88_RS02015 [WP_002262954.1] or D821_RS02475 | -
isoheptadecanoyl-glycerol-3-phosphate O-acyltransferase | Glycerol 3-phosphate + fa11coa, Iso-C17:0 CoA Isoheptadecanoyl-CoA → 1-isoheptadecanoyl-sn-glycerol 3-phosphate (15-methyl-hexadecanoyl, iso-C17) + CoA | cytosol | 2.3.1.15 | WP_002270711.1 or (D821_RS09390 and D821_RS04180) | -
isohexadecanoyl-1-acylglycerol-3-phosphate O-acyltransferase | 1-isohexadecanoyl-sn-glycerol 3-phosphate (14-methyl-pentadecanoyl, iso-C16) + fa6coa,Iso-C16:0 CoA Isohexadecanoyl-CoA → CoA + H+ + 1,2-diisohexadecanoyl-sn-glycerol 3-phosphate (14-methyl-pentadecanoyl, iso-C16) | cytosol | 2.3.1.51 | WP_002265384.1 or D821_RS06805 | -
isohexadecanoyl-phosphatidate cytidylyltransferase | CTP + H+ + 1,2-diisohexadecanoyl-sn-glycerol 3-phosphate (14-methyl-pentadecanoyl, iso-C16) → CDP-1,2-diisohexadecanoylglycerol (14-methyl-pentadecanoyl, iso-C16) + Diphosphate | cytosol | 2.7.7.41 | I6L88_RS00795 [WP_002263519.1] or D821_RS01700 | -
isohexadecanoyl-CDPdiacylglycerolsn-glycerol-3-phosphate 3-phosphatidyltransferase | CDP-1,2-diisohexadecanoylglycerol (14-methyl-pentadecanoyl, iso-C16) + Glycerol 3-phosphate → CMP + H+ + Phosphatidylglycerophosphate (14-methylpentadecanoyl, iso-C16) | cytosol | 2.7.8.5 | D821_RS00135 or WP_002262451.1 | -
isohexadecanoyl-Phosphatidylglycerophosphate phosphohydrolase | H2O + Phosphatidylglycerophosphate (14-methylpentadecanoyl, iso-C16) → Phosphatidylglycerol (14-methylpentadecanoyl, iso-C16) + phosphate | cytosol | 3.1.3.27 | D821_RS05660 | -
isohexadecanoyl-glycerol-3-phosphate O-acyltransferase | Glycerol 3-phosphate + H+ + fa6coa,Iso-C16:0 CoA Isohexadecanoyl-CoA → 1-isohexadecanoyl-sn-glycerol 3-phosphate (14-methyl-pentadecanoyl, iso-C16) + CoA | cytosol | 2.3.1.15 | WP_002270711.1 or (D821_RS04180 and D821_RS09390) | -
anteisopentadecanoyl-1-acylglycerol-3-phosphate O-acyltransferase | 1-anteisopentadecanoyl-sn-glycerol 3-phosphate (12-methyl-tetradecanoyl, anteiso-C15) + fa4coa,Anteiso-C15:0 CoA Anteisopentadecanoyl-CoA → CoA + H+ + 1,2-dianteisopentadecanoyl-sn-glycerol 3-phosphate (12-methyl-tetradecanoyl, anteiso-C15) | cytosol | 2.3.1.51 | WP_002265384.1 or D821_RS06805 | -
anteisopentadecanoyl-phosphatidate cytidylyltransferase | CTP + H+ + 1,2-dianteisopentadecanoyl-sn-glycerol 3-phosphate (12-methyl-tetradecanoyl, anteiso-C15) → CDP-1,2-dianteisopentadecanoylglycerol (12-methyl-tetradecanoyl, anteiso-C15) + Diphosphate | cytosol | 2.7.7.41 | D821_RS01700 or I6L88_RS00795 [WP_002263519.1] | -
anteisopentadecanoyl-CDPdiacylglycerolsn-glycerol-3-phosphate 3-phosphatidyltransferase | CDP-1,2-dianteisopentadecanoylglycerol (12-methyl-tetradecanoyl, anteiso-C15) + Glycerol 3-phosphate → CMP + H+ + Phosphatidylglycerophosphate (12-methyl-tetradecanoyl, anteiso-C15) | cytosol | 2.7.8.5 | D821_RS00135 or WP_002262451.1 | -
anteisopentadecanoyl-Phosphatidylglycerophosphate phosphohydrolase | H2O + Phosphatidylglycerophosphate (12-methyl-tetradecanoyl, anteiso-C15) → Phosphatidylglycerol (12-methyl-tetradecanoyl, anteiso-C15) + phosphate | cytosol | 3.1.3.27 | D821_RS05660 | -
anteisopentadecanoyl-glycerol-3-phosphate O-acyltransferase | fa4coa,Anteiso-C15:0 CoA Anteisopentadecanoyl-CoA + Glycerol 3-phosphate + H+ → 1-anteisopentadecanoyl-sn-glycerol 3-phosphate (12-methyl-tetradecanoyl, anteiso-C15) + CoA | cytosol | 2.3.1.15 | WP_002270711.1 or (D821_RS09390 and D821_RS04180) | -
anteisoheptadecanoyl-1-acylglycerol-3-phosphate O-acyltransferase | 1-anteisoheptadecanoyl-sn-glycerol 3-phosphate (14-methyl-hexadecanoyl, anteiso-C17) + fa12coa,Anteiso-C17:0 CoA Anteisoheptadecanoyl-CoA → CoA + 1,2-dianteisoheptadecanoyl-sn-glycerol 3-phosphate (14-methyl-hexadecanoyl, anteiso-C17) | cytosol | 2.3.1.51 | WP_002265384.1 or D821_RS06805 | -
anteisoheptadecanoyl-phosphatidate cytidylyltransferase | CTP + H+ + 1,2-dianteisoheptadecanoyl-sn-glycerol 3-phosphate (14-methyl-hexadecanoyl, anteiso-C17) → CDP-1,2-dianteisoheptadecanoylglycerol (14-methyl-hexadecanoyl, anteiso-C17) + Diphosphate | cytosol | 2.7.7.41 | I6L88_RS00795 [WP_002263519.1] or D821_RS01700 | -
anteisoheptadecanoyl-CDPdiacylglycerolsn-glycerol-3-phosphate 3-phosphatidyltransferase | CDP-1,2-dianteisoheptadecanoylglycerol (14-methyl-hexadecanoyl, anteiso-C17) + Glycerol 3-phosphate → CMP + H+ + Phosphatidylglycerophosphate (14-methyl-hexadecanoyl, anteiso-C17) | cytosol | 2.7.8.5 | WP_002262451.1 or D821_RS00135 | -
anteisoheptadecanoyl-Phosphatidylglycerophosphate phosphohydrolase | H2O + Phosphatidylglycerophosphate (14-methyl-hexadecanoyl, anteiso-C17) → Phosphatidylglycerol (14-methyl-hexadecanoyl, anteiso-C17) + phosphate | cytosol | 3.1.3.27 | D821_RS05660 | -
anteisoheptadecanoyl-CDPdiacylglycerol-serine O-phosphatidyltransferase | CDP-1,2-dianteisoheptadecanoylglycerol (14-methyl-hexadecanoyl, anteiso-C17) + L-serine → CMP + H+ + Phosphatidylserine (14-methyl-hexadecanoyl, anteiso-C17) | cytosol | 2.7.8.8 | - | -
anteisoheptadecanoyl-phosphatidylserine decarboxylase | H+ + Phosphatidylserine (14-methyl-hexadecanoyl, anteiso-C17) → CO2 + Phosphatidylethanolamine (14-methyl-hexadecanoyl, anteiso-C17) | cytosol | 4.1.1.65 | - | -
anteisoheptadecanoyl-phosphatidic acid phosphatase | H2O + 1,2-dianteisoheptadecanoyl-sn-glycerol 3-phosphate (14-methyl-hexadecanoyl, anteiso-C17) → 1,2-Dianteisoheptadecanoyl-sn-glycerol + phosphate | cytosol | 3.1.3.4 | - | -
anteisoheptadecanoyl-UDP-glucosyltransferase (monoglucosyl) | 1,2-Dianteisoheptadecanoyl-sn-glycerol + UDPglucose ⇌ H+ + Monoglucosyl-1,2 dianteisoheptadecanoylglycerol + UDP | cytosol | - | - | -
anteisoheptadecanoyl-UDP-glucosyltransferase (diglucosyl) | Monoglucosyl-1,2 dianteisoheptadecanoylglycerol + UDPglucose ⇌ Diglucosyl-1,2 dianteisoheptadecanoylglycerol + H+ + UDP | cytosol | - | - | -
anteisoheptadecanoyl-Diacylglycerol kinase | 1,2-Dianteisoheptadecanoyl-sn-glycerol + ATP → ADP + H+ + 1,2-dianteisoheptadecanoyl-sn-glycerol 3-phosphate (14-methyl-hexadecanoyl, anteiso-C17) | cytosol | 2.7.1.107 | D821_RS02475 or I6L88_RS02015 [WP_002262954.1] | -
anteisoheptadecanoyl-glycerol-3-phosphate O-acyltransferase | fa12coa,Anteiso-C17:0 CoA Anteisoheptadecanoyl-CoA + Glycerol 3-phosphate → 1-anteisoheptadecanoyl-sn-glycerol 3-phosphate (14-methyl-hexadecanoyl, anteiso-C17) + CoA | cytosol | 2.3.1.15 | WP_002270711.1 or (D821_RS04180 and D821_RS09390) | -
apolipoprotein N acyl transferase | Acetyl-CoA + H2O + 2,3,4,5-Tetrahydrodipicolinate ⇌ N Acetyl L 2 amino 6 oxopimelate + CoA | cytosol | 2.3.1.- | 1257042.3.21.peg | -
diacylglycerol kinase (n-C12:0) | 1,2-Diacyl-sn-glycerol (didodecanoyl, n-C12:0) + ATP → ADP + H+ + 1,2-didodecanoyl-sn-glycerol 3-phosphate | cytosol | 2.7.1.107 | D821_RS02475 or I6L88_RS02015 [WP_002262954.1] | -
CDP-diacylglycerol synthetase (n-C12:0) | CTP + H+ + 1,2-didodecanoyl-sn-glycerol 3-phosphate → CDP-1,2-didodecanoylglycerol + Diphosphate | cytosol | 2.7.7.41 | I6L88_RS00795 [WP_002263519.1] or D821_RS01700 | -
Phosphatidylglycerol synthase (n-C12:0) | CDP-1,2-didodecanoylglycerol + Glycerol 3-phosphate → CMP + H+ + Phosphatidylglycerophosphate (didodecanoyl, n-C12:0) | cytosol | 2.7.8.5 | D821_RS00135 or WP_002262451.1 | -
phosphatidylglycerol phosphate phosphatase (n-C14:0) | H2O + Phosphatidylglycerophosphate (didodecanoyl, n-C12:0) → Phosphatidylglycerol (didodecanoyl, n-C12:0) + phosphate | cytosol | 3.1.3.27 | D821_RS05660 | -
diacylglycerol kinase (n-C14:0) | 1,2-Diacyl-sn-glycerol (ditetradecanoyl, n-C14:0) + ATP → ADP + H+ + 1,2-ditetradecanoyl-sn-glycerol 3-phosphate | cytosol | 2.7.1.107 | D821_RS02475 or I6L88_RS02015 [WP_002262954.1] | -
diacylglycerol kinase (n-C14:1) | 1,2-Diacyl-sn-glycerol (ditetradec-7-enoyl, n-C14:1) + ATP → ADP + H+ + 1,2-ditetradec-7-enoyl-sn-glycerol 3-phosphate | cytosol | 2.7.1.107 | I6L88_RS02015 [WP_002262954.1] or D821_RS02475 | -
CDP-diacylglycerol synthetase (n-C14:1) | CTP + H+ + 1,2-ditetradec-7-enoyl-sn-glycerol 3-phosphate → CDP-1,2-ditetradec-7-enoylglycerol + Diphosphate | cytosol | 2.7.7.41 | I6L88_RS00795 [WP_002263519.1] or D821_RS01700 | -
Phosphatidylglycerol synthase (n-C14:1) | CDP-1,2-ditetradec-7-enoylglycerol + Glycerol 3-phosphate → CMP + H+ + Phosphatidylglycerophosphate (ditetradec-7-enoyl, n-C14:1) | cytosol | 2.7.8.5 | WP_002262451.1 or D821_RS00135 | -
phosphatidylglycerol phosphate phosphatase (n-C14:1) | H2O + Phosphatidylglycerophosphate (ditetradec-7-enoyl, n-C14:1) → Phosphatidylglycerol (ditetradec-7-enoyl, n-C14:1) + phosphate | cytosol | 3.1.3.27 | D821_RS05660 | -
diacylglycerol kinase (n-C16:0) | 1,2-Diacyl-sn-glycerol (dihexadecanoyl, n-C16:0) + ATP → ADP + H+ + 1,2-dihexadecanoyl-sn-glycerol 3-phosphate | cytosol | 2.7.1.107 | I6L88_RS02015 [WP_002262954.1] or D821_RS02475 | -
diacylglycerol kinase (n-C16:1) | 1,2-Diacyl-sn-glycerol (dihexadec-9-enoyl, n-C16:1) + ATP → ADP + H+ + 1,2-dihexadec-9-enoyl-sn-glycerol 3-phosphate | cytosol | 2.7.1.107 | I6L88_RS02015 [WP_002262954.1] or D821_RS02475 | -
CDP-diacylglycerol synthetase (n-C16:1) | CTP + H+ + 1,2-dihexadec-9-enoyl-sn-glycerol 3-phosphate → CDP-1,2-dihexadec-9-enoylglycerol + Diphosphate | cytosol | 2.7.7.41 | I6L88_RS00795 [WP_002263519.1] or D821_RS01700 | -
Phosphatidylglycerol synthase (n-C16:1) | CDP-1,2-dihexadec-9-enoylglycerol + Glycerol 3-phosphate → CMP + H+ + Phosphatidylglycerophosphate (dihexadec-9-enoyl, n-C16:1) | cytosol | 2.7.8.5 | WP_002262451.1 or D821_RS00135 | -
phosphatidylglycerol phosphate phosphatase (n-C16:1) | H2O + Phosphatidylglycerophosphate (dihexadec-9-enoyl, n-C16:1) → Phosphatidylglycerol (dihexadec-9-enoyl, n-C16:1) + phosphate | cytosol | 3.1.3.27 | D821_RS05660 | -
diacylglycerol kinase (n-C18:1) | 1,2-Diacyl-sn-glycerol (dioctadec-11-enoyl, n-C18:1) + ATP → ADP + H+ + 1,2-dioctadec-11-enoyl-sn-glycerol 3-phosphate | cytosol | 2.7.1.107 | D821_RS02475 or I6L88_RS02015 [WP_002262954.1] | -
CDP-diacylglycerol synthetase (n-C18:1) | CTP + H+ + 1,2-dioctadec-11-enoyl-sn-glycerol 3-phosphate → CDP-1,2-dioctadec-11-enoylglycerol + Diphosphate | cytosol | 2.7.7.41 | I6L88_RS00795 [WP_002263519.1] or D821_RS01700 | -
Phosphatidylglycerol synthase (n-C18:1) | CDP-1,2-dioctadec-11-enoylglycerol + Glycerol 3-phosphate → CMP + H+ + Phosphatidylglycerophosphate (dioctadec-11-enoyl, n-C18:1) | cytosol | 2.7.8.5 | WP_002262451.1 or D821_RS00135 | -
phosphatidylglycerol phosphate phosphatase (n-C18:1) | H2O + Phosphatidylglycerophosphate (dioctadec-11-enoyl, n-C18:1) → Phosphatidylglycerol (dioctadec-11-enoyl, n-C18:1) + phosphate | cytosol | 3.1.3.27 | D821_RS05660 | -
Ethanolamine-Phosphate Cytidylyltransferase | (2-Aminoethyl)phosphonate + CTP + H+ → CMP-2-aminoethylphosphonate + Diphosphate | cytosol | 2.7.7.14 | D821_RS01650 | -
Glycerophosphodiester Phosphodiesterase (Glycerophosphocholine) | sn-Glycero-3-phosphocholine + H2O → Choline + Glycerol 3-phosphate + H+ | cytosol | 3.1.4.2, 3.1.4.46 | D821_RS03610 or I6L88_RS05545 [WP_002270056.1] or D821_RS06365 | -
Choline dehydrogenase (NADP) | Choline + NADP+ ⇌ betaine aldehyde + H+ + NADPH | cytosol | - | D821_RS01375 or D821_RS08915 | -
Choline Kinase | ATP + Choline → ADP + choline phosphate(1-) + H+ | cytosol | 2.7.1.32 | WP_002265109.1 or D821_RS08735 | -
glycerol-3-phosphate acyltransferase (C12:0) | Dodecanoyl-ACP (n-C12:0ACP) + Glycerol 3-phosphate → 1-acyl-sn-glycerol 3-phosphate(2-) + acyl carrier protein | cytosol | 2.3.1.15 | WP_002270711.1 or (D821_RS09390 and D821_RS04180) | -
1-tetradecanoyl-sn-glycerol 3-phosphate O-acyltransferase (n-C12:0) | 1-acyl-sn-glycerol 3-phosphate(2-) + Dodecanoyl-ACP (n-C12:0ACP) → acyl carrier protein + 1,2-didodecanoyl-sn-glycerol 3-phosphate | cytosol | 2.3.1.51 | WP_002265384.1 or D821_RS06805 | -
glycerol-3-phosphate acyltransferase (C14:0) | Glycerol 3-phosphate + Myristoyl-ACP (n-C14:0ACP) → 1-tetradecanoyl-sn-glycerol 3-phosphate + acyl carrier protein | cytosol | 2.3.1.15 | WP_002270711.1 or (D821_RS09390 and D821_RS04180) | -
1-tetradecanoyl-sn-glycerol 3-phosphate O-acyltransferase (n-C14:0) | 1-tetradecanoyl-sn-glycerol 3-phosphate + Myristoyl-ACP (n-C14:0ACP) → acyl carrier protein + 1,2-ditetradecanoyl-sn-glycerol 3-phosphate | cytosol | 2.3.1.51 | D821_RS06805 or WP_002265384.1 | -
glycerol-3-phosphate acyltransferase (C14:1) | Glycerol 3-phosphate + cis-tetradec-7-enoyl-[acyl-carrier protein] (n-C14:1) → 1-tetradec-7-enoyl-sn-glycerol 3-phosphate + acyl carrier protein | cytosol | 2.3.1.15 | WP_002270711.1 or (D821_RS09390 and D821_RS04180) | -
1-tetradec-7-enoyl-sn-glycerol 3-phosphate O-acyltransferase (n-C14:1) | 1-tetradec-7-enoyl-sn-glycerol 3-phosphate + cis-tetradec-7-enoyl-[acyl-carrier protein] (n-C14:1) → acyl carrier protein + 1,2-ditetradec-7-enoyl-sn-glycerol 3-phosphate | cytosol | 2.3.1.51 | D821_RS06805 or WP_002265384.1 | -
glycerol-3-phosphate acyltransferase (C16:0) | Glycerol 3-phosphate + Palmitoyl-ACP (n-C16:0ACP) → 1-hexadecanoyl-sn-glycerol 3-phosphate + acyl carrier protein | cytosol | 2.3.1.15 | WP_002270711.1 or (D821_RS04180 and D821_RS09390) | -
1-hexadecanoyl-sn-glycerol 3-phosphate O-acyltransferase (n-C16:0) | 1-hexadecanoyl-sn-glycerol 3-phosphate + Palmitoyl-ACP (n-C16:0ACP) → acyl carrier protein + 1,2-dihexadecanoyl-sn-glycerol 3-phosphate | cytosol | 2.3.1.51 | D821_RS06805 or WP_002265384.1 | -
glycerol-3-phosphate acyltransferase (C16:1) | Glycerol 3-phosphate + cis-hexadec-9-enoyl-[acyl-carrier protein] (n-C16:1) → 1-hexadec-9-enoyl-sn-glycerol 3-phosphate + acyl carrier protein | cytosol | 2.3.1.15 | WP_002270711.1 or (D821_RS09390 and D821_RS04180) | -
1-hexadec-7-enoyl-sn-glycerol 3-phosphate O-acyltransferase (n-C16:1) | 1-hexadec-9-enoyl-sn-glycerol 3-phosphate + cis-hexadec-9-enoyl-[acyl-carrier protein] (n-C16:1) → acyl carrier protein + 1,2-dihexadec-9-enoyl-sn-glycerol 3-phosphate | cytosol | 2.3.1.51 | D821_RS06805 or WP_002265384.1 | -
glycerol-3-phosphate acyltransferase (C18:0) | Glycerol 3-phosphate + Octadecanoyl-ACP (n-C18:0ACP) → 1-octadecanoyl-sn-glycerol 3-phosphate + acyl carrier protein | cytosol | 2.3.1.15 | WP_002270711.1 or (D821_RS09390 and D821_RS04180) | -
1-octadecanoyl-sn-glycerol 3-phosphate O-acyltransferase (n-C18:0) | 1-octadecanoyl-sn-glycerol 3-phosphate + Octadecanoyl-ACP (n-C18:0ACP) → acyl carrier protein + 1,2-dioctadecanoyl-sn-glycerol 3-phosphate | cytosol | 2.3.1.51 | WP_002265384.1 or D821_RS06805 | -
glycerol-3-phosphate acyltransferase (C18:1) | Glycerol 3-phosphate + cis-octadec-11-enoyl-[acyl-carrier protein] (n-C18:1) → 1-octadec-11-enoyl-sn-glycerol 3-phosphate + acyl carrier protein | cytosol | 2.3.1.15 | WP_002270711.1 or (D821_RS04180 and D821_RS09390) | -
1-octadec-7-enoyl-sn-glycerol 3-phosphate O-acyltransferase (n-C18:1) | 1-octadec-11-enoyl-sn-glycerol 3-phosphate + cis-octadec-11-enoyl-[acyl-carrier protein] (n-C18:1) → acyl carrier protein + 1,2-dioctadec-11-enoyl-sn-glycerol 3-phosphate | cytosol | 2.3.1.51 | WP_002265384.1 or D821_RS06805 | -
glycerol-3-phosphate cytidylyltransferase | CTP + Glycerol 3-phosphate + H+ → CDPglycerol + Diphosphate | cytosol | 2.7.7.39 | - | -
Glycerol-3-Phosphate Dehydrogenase (NAD) | Glycerol 3-phosphate + NAD+ ⇌ Dihydroxyacetone phosphate + H+ + NADH | cytosol | 1.1.1.94 | D821_RS08195 or D821_RS08195 | -
Acyl-CoA:glycerone-phosphate O-acyltransferase | Acyl coenzyme A + Dihydroxyacetone phosphate ⇌ 1-acylglycerone 3-phosphate(2-) + CoA + H+ | cytosol | - | D821_RS03135 or WP_002265202.1 | -
glycerol-3-phosphate dehydrogenase (NADP) | Glycerol 3-phosphate + NADP+ → Dihydroxyacetone phosphate + H+ + NADPH | cytosol | 1.1.1.94 | D821_RS08195 or D821_RS08195 | -
Glycerophosphodiester phosphodiesterase (Glycerophosphoethanolamine) | sn-Glycero-3-phosphoethanolamine + H2O → Ethanolamine + Glycerol 3-phosphate + H+ | cytosol | 3.1.4.46 | D821_RS03610 or D821_RS06365 or I6L88_RS05545 [WP_002270056.1] | -
Glycerophosphodiester phosphodiesterase (Glycerophosphoglycerol) | Glycerophosphoglycerol + H2O → Glycerol 3-phosphate + Glycerol + H+ | cytosol | 3.1.4.46 | D821_RS03610 or D821_RS06365 or I6L88_RS05545 [WP_002270056.1] | -
anteisopentadecanoyl-Diacylglycerol kinase | 1,2-Dianteisopentadecanoyl-sn-glycerol + ATP → ADP + H+ + 1,2-dianteisopentadecanoyl-sn-glycerol 3-phosphate (12-methyl-tetradecanoyl, anteiso-C15) | cytosol | 2.7.1.107 | I6L88_RS02015 [WP_002262954.1] or D821_RS02475 | -
isohexadecanoyl-Diacylglycerol kinase | 1,2-Diisohexadecanoyl-sn-glycerol + ATP → ADP + H+ + 1,2-diisohexadecanoyl-sn-glycerol 3-phosphate (14-methyl-pentadecanoyl, iso-C16) | cytosol | 2.7.1.107 | D821_RS02475 or I6L88_RS02015 [WP_002262954.1] | -
isopentadecanoyl-Diacylglycerol kinase | 1,2-Diisopentadecanoyl-sn-glycerol + ATP → ADP + H+ + 1,2-diisopentadecanoyl-sn-glycerol 3-phosphate (13-methyl-tetradecanoyl, iso-C15) | cytosol | 2.7.1.107 | I6L88_RS02015 [WP_002262954.1] or D821_RS02475 | -
isotetradecanoyl-Diacylglycerol kinase | 1,2-Diisotetradecanoyl-sn-glycerol + ATP → ADP + H+ + 1,2-diisotetradecanoyl-sn-glycerol 3-phosphate (12-methyl-tridecanoyl, iso-C14) | cytosol | 2.7.1.107 | I6L88_RS02015 [WP_002262954.1] or D821_RS02475 | -
Lysolecithin 2,3-acylmutase | 2-Acyl-Sn-Glycero-3-Phosphocholine ⇌ lysophosphatidylcholine | cytosol | - | glmM [WP_002267731.1] or D821_RS03300 | -
Phosphoethanolamine Cytidyltransferase | CTP + O-phosphonatoethanaminium(1-) + H+ → CDP-ethanolamine(1-) + Diphosphate | cytosol | 2.7.7.14 | D821_RS01650 | -
Alkyl Acylglycerol Phosphoethanolamine Transferase | 1-alkyl 2-acylglycerol + CDP-ethanolamine(1-) + H+ → 1-alkyl 2-acylglycerol 3-phosphoethanolamine + CMP + H2O | cytosol | - | WP_002312426.1 or D821_RS07600 | -

Genes: WP_002313128.1, D821_RS03580, D821_RS03555, D821_RS01895, WP_002312918.1, D821_RS03560, D821_RS06805, WP_002265384.1, WP_002312426.1, D821_RS07600, 1257042.3.21.peg, D821_RS01375, D821_RS08915, WP_002265109.1, D821_RS08735, D821_RS05265, D821_RS02475, I6L88_RS02015, I6L88_RS00795, D821_RS01700, D821_RS01650, WP_002270711.1, D821_RS09390, D821_RS04180, D821_RS08195, I6L88_RS03000, D821_RS03710, WP_002267044.1, D821_RS07430, D821_RS03610, I6L88_RS05545, D821_RS06365, D821_RS03135, WP_002265202.1, glmM, D821_RS03300, D821_RS05660, D821_RS00135, WP_002262451.1

Subsystem: Glycerophospholipid metabolism